IMPSYN-HIGH-HCO3 in an organism or community that the file does not name
Subsystem of TRUNC_050 (petemeng/metagenomics-best-practices), a genome-scale metabolic model of an organism or community that the file does not name. It holds 4 reactions and 3 genes.

1. IMP 1,2-hydrolase (decyclizing), EC 3.5.4.10
   H2O + IMP <=> FAICAR  (cytosol)
   Genes: TRUNC_050__k141_16170_20

2. 10-Formyltetrahydrofolate:5'-phosphoribosyl-5-amino-4-imidazolecarboxamide formyltransferase, EC 2.1.2.3
   10-Formyltetrahydrofolate + AICAR <=> Tetrahydrofolate + FAICAR  (cytosol)
   Genes: TRUNC_050__k141_16170_20

3. NCAIR synthetase and NCAIR mutase, EC 6.3.4.18
   ATP + H2CO3 + AIR => H+ + ADP + Phosphate + 5'-Phosphoribosyl-4-carboxy-5-aminoimidazole  (cytosol)
   Genes: TRUNC_050__k141_16170_29

4. 1-(5-Phosphoribosyl)-5-amino-4-carboxyimidazole:L-aspartate ligase (ADP-forming), EC 6.3.2.6
   ATP + L-Aspartate + 5'-Phosphoribosyl-4-carboxy-5-aminoimidazole => H+ + ADP + Phosphate + SAICAR  (cytosol)
   Genes: TRUNC_050__k141_16170_30